One subsystem of SRR9220324.asm1 (Gibbons-Lab/2021_microbiome_course_data), a genome-scale metabolic model of an organism or community that the file does not name: 198 reactions and 108 genes (part 1 of 2).
The model file names no subsystems; reactions are grouped by the subsystem or pathway that their identifiers have in BiGG, VMH, KEGG or MetaCyc, so a group may be only a fragment of its pathway.

- 1,2-Diacyl-sn-glycerol (ditetradecanoyl, n-C14:0) [periplasm] → 1,2-Diacyl-sn-glycerol (ditetradecanoyl, n-C14:0) [cytosol]. 1,2 diacylglycerol transport via flipping (periplasm to cytoplasm, n-C14:0), no gene assigned.
- 1,2-Diacyl-sn-glycerol (ditetradec-7-enoyl, n-C14:1) [periplasm] → 1,2-Diacyl-sn-glycerol (ditetradec-7-enoyl, n-C14:1) [cytosol]. 1,2 diacylglycerol transport via flipping (periplasm to cytoplasm, n-C14:1), no gene assigned.
- 1,2-Diacyl-sn-glycerol (dihexadecanoyl, n-C16:0) [periplasm] → 1,2-Diacyl-sn-glycerol (dihexadecanoyl, n-C16:0) [cytosol]. 1,2 diacylglycerol transport via flipping (periplasm to cytoplasm, n-C16:0), no gene assigned.
- 1,2-Diacyl-sn-glycerol (dihexadec-9-enoyl, n-C16:1) [periplasm] → 1,2-Diacyl-sn-glycerol (dihexadec-9-enoyl, n-C16:1) [cytosol]. 1,2 diacylglycerol transport via flipping (periplasm to cytoplasm, n-C16:1), no gene assigned.
- 1,2-Diacyl-sn-glycerol (dioctadecanoyl, n-C18:0) [periplasm] → 1,2-Diacyl-sn-glycerol (dioctadecanoyl, n-C18:0) [cytosol]. 1,2 diacylglycerol transport via flipping (periplasm to cytoplasm, n-C18:0), no gene assigned.
- 1,2-Diacyl-sn-glycerol (dioctadec-11-enoyl, n-C18:1) [periplasm] → 1,2-Diacyl-sn-glycerol (dioctadec-11-enoyl, n-C18:1) [cytosol]. 1,2 diacylglycerol transport via flipping (periplasm to cytoplasm, n-C18:1), no gene assigned.
- 2,5-diketo-D-gluconate [periplasm] + H+ [periplasm] → 2,5-diketo-D-gluconate [cytosol] + H+ [cytosol]. 2 5 diketo D gluconate transport via proton symport  reversible  periplasm, no gene assigned.
- 2-Acyl-sn-glycero-3-phosphoethanolamine (n-C12:0) [periplasm] → 2-Acyl-sn-glycero-3-phosphoethanolamine (n-C12:0) [cytosol]. 2-Acyl-sn-glycero-3-phosphoethanolamine (n-C12:0) transporter via facilitated diffusion (periplasm), no gene assigned.
- 2-Acyl-sn-glycero-3-phosphoethanolamine (n-C14:0) [periplasm] → 2-Acyl-sn-glycero-3-phosphoethanolamine (n-C14:0) [cytosol]. 2-Acyl-sn-glycero-3-phosphoethanolamine (n-C14:0) transporter via facilitated diffusion (periplasm), no gene assigned.
- 2-Acyl-sn-glycero-3-phosphoethanolamine (n-C14:1) [periplasm] → 2-Acyl-sn-glycero-3-phosphoethanolamine (n-C14:1) [cytosol]. 2-Acyl-sn-glycero-3-phosphoethanolamine (n-C14:1) transporter via facilitated diffusion (periplasm), no gene assigned.
- 2-Acyl-sn-glycero-3-phosphoethanolamine (n-C16:0) [periplasm] → 2-Acyl-sn-glycero-3-phosphoethanolamine (n-C16:0) [cytosol]. 2-Acyl-sn-glycero-3-phosphoethanolamine (n-C16:0) transporter via facilitated diffusion (periplasm), no gene assigned.
- 2-Acyl-sn-glycero-3-phosphoethanolamine (n-C16:1) [periplasm] → 2-Acyl-sn-glycero-3-phosphoethanolamine (n-C16:1) [cytosol]. 2-Acyl-sn-glycero-3-phosphoethanolamine (n-C16:1) transporter via facilitated diffusion (periplasm), no gene assigned.
- 2-Acyl-sn-glycero-3-phosphoethanolamine (n-C18:0) [periplasm] → 2-Acyl-sn-glycero-3-phosphoethanolamine (n-C18:0) [cytosol]. 2-Acyl-sn-glycero-3-phosphoethanolamine (n-C18:0) transporter via facilitated diffusion (periplasm), no gene assigned.
- 2-Acyl-sn-glycero-3-phosphoethanolamine (n-C18:1) [periplasm] → 2-Acyl-sn-glycero-3-phosphoethanolamine (n-C18:1) [cytosol]. 2-Acyl-sn-glycero-3-phosphoethanolamine (n-C18:1) transporter via facilitated diffusion (periplasm), no gene assigned.
- 2-Acyl-sn-glycero-3-phosphoglycerol (n-C12:0) [periplasm] → 2-Acyl-sn-glycero-3-phosphoglycerol (n-C12:0) [cytosol]. 2-Acyl-sn-glycero-3-phosphoglycerol (n-C12:0) transporter via facilitated diffusion (periplasm), no gene assigned.
- 2-Acyl-sn-glycero-3-phosphoglycerol (n-C14:0) [periplasm] → 2-Acyl-sn-glycero-3-phosphoglycerol (n-C14:0) [cytosol]. 2-Acyl-sn-glycero-3-phosphoglycerol (n-C14:0) transporter via facilitated diffusion (periplasm), no gene assigned.
- 2-Acyl-sn-glycero-3-phosphoglycerol (n-C14:1) [periplasm] → 2-Acyl-sn-glycero-3-phosphoglycerol (n-C14:1) [cytosol]. 2-Acyl-sn-glycero-3-phosphoglycerol (n-C14:1) transporter via facilitated diffusion (periplasm), no gene assigned.
- 2-Acyl-sn-glycero-3-phosphoglycerol (n-C16:0) [periplasm] → 2-Acyl-sn-glycero-3-phosphoglycerol (n-C16:0) [cytosol]. 2-Acyl-sn-glycero-3-phosphoglycerol (n-C16:0) transporter via facilitated diffusion (periplasm), no gene assigned.
- 2-Acyl-sn-glycero-3-phosphoglycerol (n-C16:1) [periplasm] → 2-Acyl-sn-glycero-3-phosphoglycerol (n-C16:1) [cytosol]. 2-Acyl-sn-glycero-3-phosphoglycerol (n-C16:1) transporter via facilitated diffusion (periplasm), no gene assigned.
- 2-Acyl-sn-glycero-3-phosphoglycerol (n-C18:0) [periplasm] → 2-Acyl-sn-glycero-3-phosphoglycerol (n-C18:0) [cytosol]. 2-Acyl-sn-glycero-3-phosphoglycerol (n-C18:0) transporter via facilitated diffusion (periplasm), no gene assigned.
- 2-Acyl-sn-glycero-3-phosphoglycerol (n-C18:1) [periplasm] → 2-Acyl-sn-glycero-3-phosphoglycerol (n-C18:1) [cytosol]. 2-Acyl-sn-glycero-3-phosphoglycerol (n-C18:1) transporter via facilitated diffusion (periplasm), no gene assigned.
- 2-Dehydro-D-gluconate [periplasm] + H+ [periplasm] → 2-Dehydro-D-gluconate [cytosol] + H+ [cytosol]. 2 ketogluconate transporter, no gene assigned.
- 3-Oxoadipate [periplasm] + H+ [periplasm] → 3-Oxoadipate [cytosol] + H+ [cytosol]. 3OXOADPt LPAREN pp RPAREN, encoded by k141_240_120.
- 3,4-Dihydroxybenzoate [periplasm] + H+ [periplasm] → 3,4-Dihydroxybenzoate [cytosol] + H+ [cytosol]. 3,4DHBZ1t LPAREN pp RPAREN, encoded by k141_88_158.
- 4 Oxopentanoate [periplasm] + Sodium [periplasm] → 4 Oxopentanoate [cytosol] + Sodium [cytosol]. 4 Oxopentanoate transport via Na symport, no gene assigned.
- 4-Aminobutanoate [periplasm] + H+ [periplasm] → 4-Aminobutanoate [cytosol] + H+ [cytosol]. 4-aminobutyrate transport in via proton symport (periplasm), encoded by k141_245_355.
- N-Acetyl-D-glucosamine [periplasm] + Phosphoenolpyruvate [cytosol] → N-Acetyl-D-glucosamine 6-phosphate [cytosol] + Pyruvate [cytosol]. N-Acetyl-D-glucosamine transport via PEP:Pyr PTS  (periplasm), encoded by k141_245_227 or k141_245_426 or (k141_245_227 and k141_245_426).
- Adenine [periplasm] + H+ [periplasm] → Adenine [cytosol] + H+ [cytosol]. Adenine transport via proton symport (reversible) (periplasm), encoded by k141_245_341 or k141_263_15.
- Adenosine [periplasm] + H+ [periplasm] → Adenosine [cytosol] + H+ [cytosol]. Adenosine transport in via proton symport (periplasm), no gene assigned.
- 2-Oxoglutarate [periplasm] + H+ [periplasm] → 2-Oxoglutarate [cytosol] + H+ [cytosol]. 2-oxoglutarate reversible transport via symport (periplasm), encoded by k141_240_120.
- D-Alanyl-D-alanine [periplasm] + ATP [cytosol] + H2O [cytosol] → ADP [cytosol] + D-Alanyl-D-alanine [cytosol] + H+ [cytosol] + Phosphate [cytosol]. D-alanyl-D-alanine (DalaDala) transport via ABC system (periplasm), encoded by (k141_240_13 and k141_240_14 and k141_88_165) or (k141_240_13 and k141_88_137 and k141_88_139 and k141_88_168) or (k141_240_14 and k141_88_137 and k141_88_167 and k141_88_168) or (k141_88_137 and k141_88_167 and k141_88_168 and k141_88_46) or (k141_174_61 and k141_240_14 and k141_88_137 and k141_88_167 and k141_88_168) or (k141_88_137 and k141_88_139 and k141_88_167 and k141_88_168 and k141_88_46).
- L-Alanine [periplasm] + ATP [cytosol] + H2O [cytosol] → ADP [cytosol] + L-Alanine [cytosol] + H+ [cytosol] + Phosphate [cytosol]. L-alanine transport via ABC system (periplasm), encoded by (k141_285_40 and k141_285_41 and k141_285_42 and k141_285_43) or (k141_245_90 and k141_245_91 and k141_245_92 and k141_245_93 and k141_245_94).
- L-Alanine [periplasm] + H+ [periplasm] → L-Alanine [cytosol] + H+ [cytosol]. L-alanine transport in via proton symport (periplasm), encoded by k141_245_125.
- L-Arabinose [cytosol] + H+ [periplasm] → L-Arabinose [periplasm] + H+ [cytosol]. L-arabinose transport via proton antiport (periplasm), encoded by k141_240_134 or k141_88_104.
- L-Arginine [periplasm] + ATP [cytosol] + H2O [cytosol] → ADP [cytosol] + L-Arginine [cytosol] + H+ [cytosol] + Phosphate [cytosol]. L-arginine transport via ABC system (periplasm) (EC 3.6.3.21), encoded by k141_240_130 or k141_240_175 or k141_38_5 or (k141_240_125 and k141_240_126) or (k141_240_130 and k141_243_37) or (k141_38_5 and k141_38_6) or (k141_240_127 and k141_240_31 and k141_38_5) or (k141_240_130 and k141_240_236 and k141_245_140) or (k141_240_130 and k141_240_237 and k141_38_6) or (k141_240_130 and k141_38_4 and k141_38_6) or (k141_240_236 and k141_243_37 and k141_38_5).
- L-Arginine [periplasm] + H+ [periplasm] → L-Arginine [cytosol] + H+ [cytosol]. L lysine transport in via proton symport  periplasm, encoded by k141_174_88.
- L-Asparagine [periplasm] + H+ [periplasm] → L-Asparagine [cytosol] + H+ [cytosol]. L-asparagine reversible transport via proton symport (periplasm), encoded by k141_245_78.
- L-Aspartate [periplasm] + ATP [cytosol] + H2O [cytosol] → ADP [cytosol] + L-Aspartate [cytosol] + H+ [cytosol] + Phosphate [cytosol]. L-aspartate transport via ABC system (periplasm) (EC 3.6.3.21), encoded by (k141_240_127 and k141_240_129) or (k141_240_127 and k141_240_30) or (k141_240_127 and k141_240_31 and k141_38_5).
- L-Aspartate [periplasm] ⇌ L-Aspartate [cytosol]. L-aspartate uptake via facillitated diffusion, no gene assigned.
- Beta-Alanine [periplasm] + H+ [periplasm] → Beta-Alanine [cytosol] + H+ [cytosol]. Beta-alanine transport in via proton symport (periplasm), encoded by k141_245_125.
- ATP [cytosol] + H2O [cytosol] + Bicarbonate [periplasm] → ADP [cytosol] + H+ [cytosol] + Bicarbonate [cytosol] + Phosphate [cytosol]. Bicarbonate transport via ABC system (periplasm), encoded by k141_263_20.
- Benzyl alcohol [periplasm] + H+ [periplasm] → Benzyl alcohol [cytosol] + H+ [cytosol]. Benzyl alcohol transport in via proton symport (periplasm), no gene assigned.
- ATP [cytosol] + Calcium [periplasm] + H2O [cytosol] → ADP [cytosol] + Calcium [cytosol] + H+ [cytosol] + Phosphate [cytosol]. Calcium transport via ABC system (periplasm) (EC 3.6.3.8), encoded by k141_243_2 or k141_88_174.
- Cellobiose [extracellular space] + Phosphoenolpyruvate [cytosol] → 6-Phospho-beta-D-glucosyl-(1,4)-D-glucose [cytosol] + Pyruvate [cytosol]. Cellobiose transport via PEPPyr PTS, encoded by k141_245_227 or (k141_245_227 and k141_263_296).
- ATP [cytosol] + Cys Gly [periplasm] + H2O [cytosol] → ADP [cytosol] + Cys Gly [cytosol] + H+ [cytosol] + Phosphate [cytosol]. L-Cysteinylglycine (Cys-Gly) transport via ABC system (periplasm), encoded by (k141_240_13 and k141_88_137 and k141_88_139 and k141_88_168) or (k141_240_14 and k141_88_137 and k141_88_167 and k141_88_168) or (k141_88_137 and k141_88_167 and k141_88_168 and k141_88_46) or (k141_174_61 and k141_240_14 and k141_88_137 and k141_88_167 and k141_88_168) or (k141_88_137 and k141_88_139 and k141_88_167 and k141_88_168 and k141_88_46).
- N,N'-diacetylchitobiose [periplasm] + Phosphoenolpyruvate [cytosol] → Diacetylchitobiose-6-phosphate [cytosol] + Pyruvate [cytosol]. Chitobiose transport via PEP:Pyr PTS (periplasm), encoded by k141_245_227 or (k141_245_227 and k141_263_296).
- Citrate [periplasm] + H+ [periplasm] → Citrate [cytosol] + H+ [cytosol]. Citrate proton symport periplasm, encoded by k141_240_120.
- Chloramphenicol [periplasm] → Chloramphenicol [cytosol]. Chloramphenicol transport via diffusion  periplasm to cytosol, no gene assigned.
- CO2 [periplasm] ⇌ CO2 [cytosol]. CO2 transporter via diffusion (periplasm), spontaneous (no gene).
- Creatine cytosol [periplasm] + H+ [periplasm] → Creatine cytosol [cytosol] + H+ [cytosol]. Creatine transport via proton symport  reversible  periplasm, encoded by k141_240_120.
- ATP [cytosol] + L-Carnitine [periplasm] + H2O [cytosol] → ADP [cytosol] + L-Carnitine [cytosol] + H+ [cytosol] + Phosphate [cytosol]. L-carnitine transport via ABC system (periplasm), encoded by k141_240_36 or k141_88_263 or (k141_189_10 and k141_88_263).
- L-Carnitine [periplasm] + H+ [periplasm] → L-Carnitine [cytosol] + H+ [cytosol]. L-carnitine outward transport (H+ antiport), encoded by k141_240_120.
- Creatinine [periplasm] + H+ [periplasm] → Creatinine [cytosol] + H+ [cytosol]. Cretinine transport via proton symport  reversible  periplasm, no gene assigned.
- ATP [cytosol] + Crotonobetaine [periplasm] + H2O [cytosol] → ADP [cytosol] + Crotonobetaine [cytosol] + H+ [cytosol] + Phosphate [cytosol]. Crotonobetaine transport via ABC system (periplasm), encoded by k141_240_36 or k141_88_263 or (k141_189_10 and k141_88_263).
- Crotonobetaine [periplasm] + H+ [periplasm] ⇌ Crotonobetaine [cytosol] + H+ [cytosol]. Cronobetaine outward transport (H+ antiport), encoded by k141_240_120.
- ATP [cytosol] + Copper [periplasm] + H2O [cytosol] → ADP [cytosol] + Copper [cytosol] + H+ [cytosol] + Phosphate [cytosol]. Copper transport via ABC system (periplasm) (EC 3.6.3.4), encoded by k141_240_223 or k141_53_7.
- Cytidine [periplasm] + H+ [periplasm] → Cytidine [cytosol] + H+ [cytosol]. Cytidine transport in via proton symport (periplasm), no gene assigned.
- Carbon monoxide [periplasm] ⇌ Carbon monoxide [cytosol]. Co transport via diffusion (periplasm to cytosol), spontaneous (no gene).
- D-Alanine [periplasm] + ATP [cytosol] + H2O [cytosol] → ADP [cytosol] + D-Alanine [cytosol] + H+ [cytosol] + Phosphate [cytosol]. D-alanine transport via ABC peptide transporter, encoded by k141_285_40 and k141_285_41 and k141_285_42 and k141_285_43.
- D-Alanine [periplasm] + H+ [periplasm] → D-Alanine [cytosol] + H+ [cytosol]. D-alanine transport in via proton symport (periplasm), encoded by k141_245_125.
- H+ [periplasm] + D-Serine [periplasm] → H+ [cytosol] + D-Serine [cytosol]. D-serine transport in via proton symport (periplasm), encoded by k141_245_125.
- 1-deoxy-D-xylulose [periplasm] + H+ [periplasm] → 1-deoxy-D-xylulose [cytosol] + H+ [cytosol]. 1-deoxy-d-xyluose transport, no gene assigned.
- Ethanolamine [periplasm] + H+ [periplasm] → Ethanolamine [cytosol] + H+ [cytosol]. Ethanolamine transport in via proton symport, encoded by k141_245_435.
- Formaldehyde [periplasm] ⇌ Formaldehyde [cytosol]. Formaldehyde transport via diffusion (periplasm), spontaneous (no gene).
- ATP [cytosol] + Enterochelin [cytosol] + H2O [cytosol] → ADP [cytosol] + Enterochelin [periplasm] + H+ [cytosol] + Phosphate [cytosol]. Enterochelin transport2 via ABC system periplasm, encoded by k141_26_14.
- D-Fructose [periplasm] + Phosphoenolpyruvate [cytosol] → D-Fructose 6-phosphate [cytosol] + Pyruvate [cytosol]. Fructose transport via PEP:Pyr PTS (f6p generating) (periplasm), encoded by k141_245_227.
- D-Fructose [periplasm] + Phosphoenolpyruvate [cytosol] → D-Fructose 1-phosphate [cytosol] + Pyruvate [cytosol]. D-fructose transport via PEP:Pyr PTS (periplasm), encoded by k141_245_227.
- ATP [cytosol] + Sn-Glycero-3-phosphocholine [periplasm] + H2O [cytosol] → ADP [cytosol] + Sn-Glycero-3-phosphocholine [cytosol] + H+ [cytosol] + Phosphate [cytosol]. Sn-glycerol-3-phosphocholine transport via ABC system (periplasm), encoded by (k141_178_12 and k141_219_2 and k141_243_22) or (k141_219_2 and k141_219_8 and k141_243_22) or (k141_219_2 and k141_243_22 and k141_263_298).
- ATP [cytosol] + Sn-Glycero-3-phosphoethanolamine [periplasm] + H2O [cytosol] → ADP [cytosol] + Sn-Glycero-3-phosphoethanolamine [cytosol] + H+ [cytosol] + Phosphate [cytosol]. Sn-glycerol-3-phosphoethanolamine transport via ABC system (periplasm), encoded by (k141_178_12 and k141_219_2 and k141_243_22) or (k141_219_2 and k141_219_8 and k141_243_22) or (k141_219_2 and k141_243_22 and k141_263_298).
- ATP [cytosol] + Glycerophosphoglycerol [periplasm] + H2O [cytosol] → ADP [cytosol] + Glycerophosphoglycerol [cytosol] + H+ [cytosol] + Phosphate [cytosol]. Sn-glycerol-3-phosphoglycerol transport via ABC system (periplasm), encoded by (k141_178_12 and k141_219_2 and k141_243_22) or (k141_219_2 and k141_219_8 and k141_243_22) or (k141_219_2 and k141_243_22 and k141_263_298).
- ATP [cytosol] + Sn-Glycero-3-phospho-1-inositol [periplasm] + H2O [cytosol] → ADP [cytosol] + Sn-Glycero-3-phospho-1-inositol [cytosol] + H+ [cytosol] + Phosphate [cytosol]. Sn-glycerol-3-phosphoethanolamine transport via ABC system (periplasm), encoded by (k141_178_12 and k141_219_2 and k141_243_22) or (k141_219_2 and k141_219_8 and k141_243_22) or (k141_219_2 and k141_243_22 and k141_263_298).
- ATP [cytosol] + D-Glucose [periplasm] + H2O [cytosol] → ADP [cytosol] + D-Glucose [cytosol] + H+ [cytosol] + Phosphate [cytosol]. D-glucose transport via ABC system (periplasm) (EC 3.6.3.17), encoded by k141_243_11 and k141_243_22 and k141_249_2 and k141_285_28.
- D-Glucose [periplasm] + Phosphoenolpyruvate [cytosol] → D-Glucose 6-phosphate [cytosol] + Pyruvate [cytosol]. D-glucose transport via PEP:Pyr PTS (periplasm), encoded by k141_245_227.
- ATP [cytosol] + L-Glutamine [periplasm] + H2O [cytosol] → ADP [cytosol] + L-Glutamine [cytosol] + H+ [cytosol] + Phosphate [cytosol]. L-glutamine transport via ABC system (periplasm) (EC 3.6.3.21), encoded by (k141_240_125 and k141_240_126) or (k141_240_125 and k141_240_127) or (k141_240_125 and k141_38_6).
- Glutarate [periplasm] + H+ [periplasm] → Glutarate [cytosol] + H+ [cytosol]. Glutarate reversible transport via symport  periplasm, encoded by k141_240_120.
- ATP [cytosol] + L-Glutamate [periplasm] + H2O [cytosol] → ADP [cytosol] + L-Glutamate [cytosol] + H+ [cytosol] + Phosphate [cytosol]. L-glutamate transport via ABC system (periplasm) (EC 3.6.3.21), encoded by (k141_240_127 and k141_240_129) or (k141_240_127 and k141_240_30) or (k141_240_127 and k141_240_31 and k141_38_5).
- D-Glyceraldehyde [periplasm] ⇌ D-Glyceraldehyde [cytosol]. Glyceraldehyde facilitated diffusion (periplasm), encoded by k141_174_37.
- ATP [cytosol] + Glycerol 3-phosphate [periplasm] + H2O [cytosol] → ADP [cytosol] + Glycerol 3-phosphate [cytosol] + H+ [cytosol] + Phosphate [cytosol]. Sn-Glycerol 3-phosphate transport via ABC system (periplasm) (EC 3.6.3.20), encoded by (k141_178_12 and k141_219_2 and k141_243_22) or (k141_219_2 and k141_219_8 and k141_243_22) or (k141_219_2 and k141_243_22 and k141_263_298).
- Glycerol [cytosol] ⇌ Glycerol [periplasm]. Glycerol transport via channel (periplasm), encoded by k141_174_37 (can also be spontaneous).
- Guanosine [periplasm] + H+ [periplasm] → Guanosine [cytosol] + H+ [cytosol]. Guanosine transport in via proton symport (periplasm), no gene assigned.
- Guanine [periplasm] + H+ [periplasm] → Guanine [cytosol] + H+ [cytosol]. Guanine transport in via proton symport (periplasm), encoded by k141_245_341 or k141_263_15.
- Guanine [periplasm] ⇌ Guanine [cytosol]. Guanine transport via diffusion (periplasm), encoded by k141_245_341.
- H2O [periplasm] ⇌ H2O [cytosol]. H2O transport via diffusion (periplasm), spontaneous (no gene).
- Hydrogen [periplasm] ⇌ Hydrogen [cytosol]. Hydrogen transport diffusion (periplasm), spontaneous (no gene).
- Mercury charged 2 [periplasm] → Mercury charged 2 [cytosol]. Mercury  Hg2  transport via diffusion  periplasm to cytoplasm, no gene assigned.
- ATP [cytosol] + H2O [cytosol] + L-Histidine [periplasm] → ADP [cytosol] + H+ [cytosol] + L-Histidine [cytosol] + Phosphate [cytosol]. L-histidine transport via ABC system (periplasm) (EC 3.6.3.21), encoded by k141_240_175 or (k141_240_128 and k141_240_130) or (k141_240_130 and k141_38_6) or (k141_240_127 and k141_240_31 and k141_38_5) or (k141_240_130 and k141_240_237 and k141_38_6) or (k141_245_90 and k141_245_91 and k141_245_92 and k141_245_93 and k141_245_94).
- H+ [periplasm] + L-Histidine [periplasm] → H+ [cytosol] + L-Histidine [cytosol]. L-histidine reversible transport via proton symport (periplasm), encoded by k141_245_117.
- H+ [periplasm] + Hypoxanthine [periplasm] → H+ [cytosol] + Hypoxanthine [cytosol]. Hypoxanthine transport in via proton symport (periplasm), encoded by k141_245_341.
- Hypoxanthine [periplasm] ⇌ Hypoxanthine [cytosol]. Hypoxanthine transport (periplasm), encoded by k141_245_341.
- ATP [cytosol] + H2O [cytosol] + L-Isoleucine [periplasm] → ADP [cytosol] + H+ [cytosol] + L-Isoleucine [cytosol] + Phosphate [cytosol]. L-isoleucine transport via ABC system (periplasm), encoded by (k141_240_127 and k141_240_31 and k141_38_5) or (k141_285_40 and k141_285_41 and k141_285_42 and k141_285_43).
- ATP [cytosol] + H2O [cytosol] + L-Leucine [periplasm] → ADP [cytosol] + H+ [cytosol] + L-Leucine [cytosol] + Phosphate [cytosol]. L-leucine transport via ABC system (periplasm), encoded by (k141_240_127 and k141_240_31 and k141_38_5) or (k141_285_40 and k141_285_41 and k141_285_42 and k141_285_43) or (k141_245_90 and k141_245_91 and k141_245_92 and k141_245_93 and k141_245_94).
- ATP [cytosol] + H2O [cytosol] + L-Lysine [periplasm] → ADP [cytosol] + H+ [cytosol] + L-Lysine [cytosol] + Phosphate [cytosol]. L-lysine transport via ABC system (periplasm) (EC 3.6.3.21), encoded by k141_240_130 or k141_240_175 or (k141_240_125 and k141_240_126) or (k141_240_127 and k141_240_237) or (k141_38_5 and k141_38_6) or (k141_240_130 and k141_240_237 and k141_38_6) or (k141_240_130 and k141_38_4 and k141_38_6) or (k141_240_126 and k141_240_130 and k141_240_237 and k141_240_33).
- H+ [periplasm] + L-Lysine [periplasm] → H+ [cytosol] + L-Lysine [cytosol]. L-lysine transport in via proton symport (periplasm), encoded by k141_174_88.
- ATP [cytosol] + H2O [cytosol] + Maltohexaose [periplasm] → ADP [cytosol] + H+ [cytosol] + Maltohexaose [cytosol] + Phosphate [cytosol]. Maltohexaose transport via ABC system (periplasm), encoded by k141_243_22 or (k141_189_17 and k141_243_22) or (k141_243_22 and k141_245_216).
- ATP [cytosol] + H2O [cytosol] + Maltose [periplasm] → ADP [cytosol] + H+ [cytosol] + Maltose [cytosol] + Phosphate [cytosol]. Maltose transport via ABC system (periplasm) (EC 3.6.3.19), encoded by k141_243_22 or (k141_189_17 and k141_243_22) or (k141_243_22 and k141_245_216).
- Maltose [periplasm] + Phosphoenolpyruvate [cytosol] → Maltose 6'-phosphate [cytosol] + Pyruvate [cytosol]. Maltose transport via PEP:Pyr PTS (periplasm), encoded by k141_245_227.
- D-Mannose [periplasm] + Phosphoenolpyruvate [cytosol] → D-Mannose 6-phosphate [cytosol] + Pyruvate [cytosol]. D-mannose transport via PEP:Pyr PTS (periplasm), encoded by k141_245_227.
- Methanol [periplasm] ⇌ Methanol [cytosol]. Methanol reversible transport via diffusion (periplasm), spontaneous (no gene).
- ATP [cytosol] + H2O [cytosol] + D-Methionine [periplasm] → ADP [cytosol] + H+ [cytosol] + D-Methionine [cytosol] + Phosphate [cytosol]. D-methionine transport via ABC system (periplasm), encoded by (k141_240_36 and k141_88_229) or (k141_240_37 and k141_88_228) or (k141_240_36 and k141_240_37 and k141_88_227).
- ATP [cytosol] + H2O [cytosol] + L-Methionine [periplasm] → ADP [cytosol] + H+ [cytosol] + L-Methionine [cytosol] + Phosphate [cytosol]. L-methionine transport via ABC system (periplasm), encoded by (k141_240_36 and k141_88_229) or (k141_240_37 and k141_88_228) or (k141_240_127 and k141_240_31 and k141_38_5) or (k141_240_36 and k141_240_37 and k141_88_227).

Subsystem: Transport, Inner Membrane